Model Exported from COBRA Toolbox (pauljensen/tigerpy): Terpenoid backbone biosynthesis
Organism: an organism or community that the file does not name
9 reactions and 7 genes.
The model file names no subsystems; reactions are grouped by the subsystem or pathway that their identifiers have in BiGG, VMH, KEGG or MetaCyc, so a group may be only a fragment of its pathway.

1. (R)-Mevalonate:NAD+ oxidoreductase (CoA-acetylating) (R02081), EC 1.1.1.88
   2 H+ + 2 NADH + Hydroxymethylglutaryl-CoA -> CoA + 2 NAD + Mevalonic acid  (cytosol)
   Genes: SMU_942

2. ATP:(R)-mevalonate 5-phosphotransferase (R02245), EC 2.7.1.36
   ATP + Mevalonic acid -> H+ + ADP + 5-phosphomevalonate  (cytosol)
   Genes: SMU_181

3. ATP:(R)-5-phosphomevalonate phosphotransferase (R03245), EC 2.7.4.2
   H+ + ATP + 5-phosphomevalonate -> ADP + 5-diphosphomevalonate  (cytosol)
   Genes: SMU_938

4. ATP:(R)-5-diphosphomevalonate carboxy-lyase (dehydrating) (R01121), EC 4.1.1.33
   ATP + 5-diphosphomevalonate -> Phosphate + ADP + CO2 + Isopentenyldiphosphate  (cytosol)
   Genes: SMU_937

5. Isopentenyl-diphosphate delta3-delta2-isomerase (R01123), EC 5.3.3.2
   Isopentenyldiphosphate <-> Dimethylallyl diphosphate  (cytosol)
   Genes: SMU_939

6. Dimethylallyl-diphosphate:isopentenyl-diphosphate (R01658), EC 2.5.1.1
   Isopentenyldiphosphate + Dimethylallyl diphosphate -> PPi + H+ + Geranyldiphosphate  (cytosol)
   Genes: SMU_582

7. Geranyl-diphosphate:isopentenyl-diphosphate geranyltrans-transferase (R02003), EC 2.5.1.10
   Isopentenyldiphosphate + Geranyldiphosphate -> PPi + H+ + Farnesyldiphosphate  (cytosol)
   Genes: SMU_582

8. trans,trans-Farnesyl-diphosphate:isopentenyl-diphosphate (R02061), EC 2.5.1.29
   Isopentenyldiphosphate + Farnesyldiphosphate -> PPi + H+ + Geranylgeranyl diphosphate  (cytosol)
   Genes: SMU_582

9. di-trans,poly-cis-Decaprenyl-diphosphate:isopentenyl-diphosphate (R06447), EC 2.5.1.31
   8 Isopentenyldiphosphate + Farnesyldiphosphate -> 8 PPi + 8 H+ + Bactoprenyl diphosphate  (cytosol)
   Genes: SMU_1786